Fructose and mannose metabolism, Amino sugar and nucleotide sugar metabolism in an organism or community that the file does not name
Subsystem of Automatically generated from KEGG database (eljungqvist/eciGEL), a genome-scale metabolic model of an organism or community that the file does not name. It holds 3 reactions and 4 genes.

reaction | equation | compartment | EC | gene rule | PMID
R01818: D-mannose 6-phosphate 1,6-phosphomutase | D-Mannose 6-phosphate <-> D-Mannose 1-phosphate | cytosol | 5.4.2.8 | IB49_12180 or IB49_12195 | -
R00885: GTP:alpha-D-mannose-1-phosphate guanylyltransferase | GTP + H+ + D-Mannose 1-phosphate <-> Diphosphate + GDP-mannose | cytosol | 2.7.7.13 | IB49_12180 or IB49_09090 | -
R00880: GDP-D-mannose:NAD+ 6-oxidoreductase | H2O + 2 NAD+ + GDP-mannose -> 2 NADH + 3 H+ + GDP-D-mannuronate | cytosol | 1.1.1.132 | IB49_14525 | -

Genes: IB49_14525, IB49_12180, IB49_09090, IB49_12195